# Microbial metabolism in diverse environments - Thunnus thynnus (Atlantic bluefin tuna)
KEGG pathway tty01120
Organism: Thunnus thynnus (Atlantic bluefin tuna) (Eukaryotes > Animals > Fishes > other Teleostei)
Genes are placed on KEGG's reference pathway by orthology. The organism may not use every step.
Class: Pathway map

## Pentose phosphate pathway (Pentose phosphate cycle) (module M00004, complete in this genome)
1) beta-D-Glucose 6-phosphate <=> D-Glucono-1,5-lactone 6-phosphate. beta-D-Glucose 6-phosphate + NADP+ <=> D-Glucono-1,5-lactone 6-phosphate + NADPH + H+ (R02736, EC 1.1.1.363, 1.1.1.49). Catalysed by hexose-6-phosphate dehydrogenase: h6pd (137181385).
2) D-Glucono-1,5-lactone 6-phosphate <=> 6-Phospho-D-gluconate. D-Glucono-1,5-lactone 6-phosphate + H2O <=> 6-Phospho-D-gluconate (R02035, EC 3.1.1.31). Catalysed by 6-phosphogluconolactonase: pgls (137200820).
3) 6-Phospho-D-gluconate <=> D-Ribulose 5-phosphate. 6-Phospho-D-gluconate + NADP+ <=> D-Ribulose 5-phosphate + CO2 + NADPH + H+ (R01528, EC 1.1.1.44). Catalysed by 6-phosphogluconate dehydrogenase: pgd (137184352). Alternatively: 6-Phospho-D-gluconate + NAD+ <=> D-Ribulose 5-phosphate + CO2 + NADH + H+ (R10221, EC 1.1.1.343). Catalysed by 6-phosphogluconate dehydrogenase: pgd.
4) D-Ribulose 5-phosphate <=> D-Xylulose 5-phosphate (R01529, EC 5.1.3.1). Catalysed by ribulose-phosphate 3-epimerase: rpe (137192783).
5) From the product of step 3: D-Ribulose 5-phosphate <=> D-Ribose 5-phosphate. D-Ribose 5-phosphate <=> D-Ribulose 5-phosphate (R01056, EC 5.3.1.6). Catalysed by ribose 5-phosphate isomerase A: rpia (137200377).
6) D-Ribose 5-phosphate + D-Xylulose 5-phosphate <=> Sedoheptulose 7-phosphate + D-Glyceraldehyde 3-phosphate. Sedoheptulose 7-phosphate + D-Glyceraldehyde 3-phosphate <=> D-Ribose 5-phosphate + D-Xylulose 5-phosphate (R01641, EC 2.2.1.1). Catalysed by transketolase: 137181505, tktb (137184568).
7) Sedoheptulose 7-phosphate + D-Glyceraldehyde 3-phosphate <=> D-Erythrose 4-phosphate + D-Fructose 6-phosphate (R08575, EC 2.2.1.2). Catalysed by transaldolase: taldo1 (137173737).
8) D-Erythrose 4-phosphate + D-Xylulose 5-phosphate <=> D-Fructose 6-phosphate + D-Glyceraldehyde 3-phosphate. D-Fructose 6-phosphate + D-Glyceraldehyde 3-phosphate <=> D-Erythrose 4-phosphate + D-Xylulose 5-phosphate (R01067, EC 2.2.1.1). Catalysed by transketolase: 137181505, tktb.
9) D-Fructose 6-phosphate <=> alpha-D-Glucose 6-phosphate. alpha-D-Glucose 6-phosphate <=> D-Fructose 6-phosphate (R13199, EC 5.3.1.9). Catalysed by glucose-6-phosphate isomerase: gpia (137183596), gpib (137186364).
10) alpha-D-Glucose 6-phosphate <=> beta-D-Glucose 6-phosphate (R02739, EC 5.3.1.9). Catalysed by glucose-6-phosphate isomerase: gpia, gpib.

## Reductive pentose phosphate cycle (Calvin cycle) (module M00165, partly present)
1) CO2 + D-Ribulose 1,5-bisphosphate <=> 3-Phospho-D-glycerate. Reaction R00024. No gene is listed for this step.
2) 3-Phospho-D-glycerate <=> 3-Phospho-D-glyceroyl phosphate. ATP + 3-Phospho-D-glycerate <=> ADP + 3-Phospho-D-glyceroyl phosphate (R01512, EC 2.7.2.3). Catalysed by phosphoglycerate kinase: pgk1 (137195921).
3) 3-Phospho-D-glyceroyl phosphate <=> D-Glyceraldehyde 3-phosphate. D-Glyceraldehyde 3-phosphate + Orthophosphate + NAD+ <=> 3-Phospho-D-glyceroyl phosphate + NADH + H+ (R01061, EC 1.2.1.12). Catalysed by glyceraldehyde 3-phosphate dehydrogenase (phosphorylating): gapdh (137191248), 137198308.
4) D-Glyceraldehyde 3-phosphate <=> Glycerone phosphate (R01015, EC 5.3.1.1). Catalysed by triosephosphate isomerase (TIM): tpi1b (137191221), tpi1a (137198318).
5) D-Glyceraldehyde 3-phosphate + Glycerone phosphate <=> D-Fructose 1,6-bisphosphate. D-Fructose 1,6-bisphosphate <=> Glycerone phosphate + D-Glyceraldehyde 3-phosphate (R01068, EC 4.1.2.13). Catalysed by fructose-bisphosphate aldolase, class I: aldoab (137171544), aldoca (137186756), aldob (137189350), aldocb (137195610), 137201187.
6) D-Fructose 1,6-bisphosphate <=> D-Fructose 6-phosphate. D-Fructose 1,6-bisphosphate + H2O <=> D-Fructose 6-phosphate + Orthophosphate (R00762, EC 3.1.3.11). Catalysed by fructose-1,6-bisphosphatase I: fbp1a (137168832), fbp2 (137168842), fbp1b (137171087).
7) D-Fructose 6-phosphate + D-Glyceraldehyde 3-phosphate <=> D-Erythrose 4-phosphate + D-Xylulose 5-phosphate. Reaction R01067 (137181505, tktb), as in step 8 of module M00004.
8) D-Erythrose 4-phosphate + Glycerone phosphate <=> Sedoheptulose 1,7-bisphosphate. Sedoheptulose 1,7-bisphosphate <=> Glycerone phosphate + D-Erythrose 4-phosphate (R01829, EC 4.1.2.13). Catalysed by fructose-bisphosphate aldolase, class I: aldoab, aldoca, aldob, aldocb, 137201187.
9) From the product of step 7: D-Erythrose 4-phosphate + D-Fructose 6-phosphate <=> Sedoheptulose 7-phosphate + D-Glyceraldehyde 3-phosphate. Reaction R08575 (taldo1), as in step 7 of module M00004.
10) From the product of step 8: Sedoheptulose 1,7-bisphosphate <=> Sedoheptulose 7-phosphate. Reaction R01845. No gene is listed for this step.
11) Sedoheptulose 7-phosphate + D-Glyceraldehyde 3-phosphate <=> D-Ribose 5-phosphate + D-Xylulose 5-phosphate. Reaction R01641 (137181505, tktb), as in step 6 of module M00004.
12) D-Ribose 5-phosphate <=> D-Ribulose 5-phosphate. Reaction R01056 (rpia), as in step 5 of module M00004.
13) From the product of step 11: D-Xylulose 5-phosphate <=> D-Ribulose 5-phosphate. Reaction R01529 (rpe), as in step 4 of module M00004.
14) D-Ribulose 5-phosphate <=> D-Ribulose 1,5-bisphosphate. Reaction R01523. No gene is listed for this step.

## Further reactions
Acetyl-CoA <=> Malonyl-CoA. ATP + Acetyl-CoA + HCO3- <=> ADP + Orthophosphate + Malonyl-CoA (R00742, EC 6.4.1.2). Catalysed by acetyl-CoA carboxylase / biotin carboxylase 2: acacb (137196590); acetyl-CoA carboxylase / biotin carboxylase 1: acaca (137195365).
3-Hydroxypropionyl-CoA <=> Propenoyl-CoA. 3-Hydroxypropionyl-CoA <=> Propenoyl-CoA + H2O (R03045, EC 4.2.1.17). Catalysed by enoyl-CoA hydratase: echs1 (137196969); enoyl-CoA hydratase / 3-hydroxyacyl-CoA dehydrogenase / 3,2-trans-enoyl-CoA isomerase: ehhadh (137192590); enoyl-CoA hydratase / long-chain 3-hydroxyacyl-CoA dehydrogenase: hadhab (137199290).
Propanoyl-CoA <=> (S)-Methylmalonyl-CoA. ATP + Propanoyl-CoA + HCO3- <=> ADP + Orthophosphate + (S)-Methylmalonyl-CoA (R01859, EC 6.4.1.3). Catalysed by propionyl-CoA carboxylase alpha subunit: pcca (137196552); propionyl-CoA carboxylase beta subunit: pccb (137200333).
(R)-Methylmalonyl-CoA <=> Succinyl-CoA (R00833, EC 5.4.99.2). Catalysed by methylmalonyl-CoA mutase: mmut (137168831).
Succinate <=> Fumarate. Quinone + Succinate <=> Hydroquinone + Fumarate (R02164, EC 1.3.5.1). Catalysed by succinate dehydrogenase (ubiquinone) flavoprotein subunit: sdha (137191825); succinate dehydrogenase (ubiquinone) iron-sulfur subunit: sdhb (137181531), 137184141; succinate dehydrogenase (ubiquinone) cytochrome b560 subunit: sdhc (137194563); succinate dehydrogenase (ubiquinone) membrane anchor subunit: 137185647.
Fumarate <=> (S)-Malate. (S)-Malate <=> Fumarate + H2O (R01082, EC 4.2.1.2). Catalysed by fumarate hydratase, class II: fh (137187848).
Crotonoyl-CoA <=> (S)-3-Hydroxybutanoyl-CoA. (S)-3-Hydroxybutanoyl-CoA <=> Crotonoyl-CoA + H2O (R03026, EC 4.2.1.17). Catalysed by enoyl-CoA hydratase: echs1; enoyl-CoA hydratase / 3-hydroxyacyl-CoA dehydrogenase / 3,2-trans-enoyl-CoA isomerase: ehhadh; enoyl-CoA hydratase / long-chain 3-hydroxyacyl-CoA dehydrogenase: hadhab.
(S)-3-Hydroxybutanoyl-CoA <=> Acetoacetyl-CoA. (S)-3-Hydroxybutanoyl-CoA + NAD+ <=> Acetoacetyl-CoA + NADH + H+ (R01975, EC 1.1.1.35). Catalysed by 3-hydroxyacyl-CoA dehydrogenase: hadh (137179845); enoyl-CoA hydratase / 3-hydroxyacyl-CoA dehydrogenase / 3,2-trans-enoyl-CoA isomerase: ehhadh.
Acetoacetyl-CoA <=> Acetyl-CoA. 2 Acetyl-CoA <=> CoA + Acetoacetyl-CoA (R00238, EC 2.3.1.9). Catalysed by acetyl-CoA C-acetyltransferase: acat2 (137168947), acat1 (137195203).
Pyruvate <=> Oxaloacetate. ATP + Pyruvate + HCO3- <=> ADP + Orthophosphate + Oxaloacetate (R00344, EC 6.4.1.1). Catalysed by pyruvate carboxylase: pcxb (137175248).
Oxaloacetate <=> (S)-Malate. (S)-Malate + NAD+ <=> Oxaloacetate + NADH + H+ (R00342, EC 1.1.1.37). Catalysed by malate dehydrogenase: 137180286, mdh1ab (137197368); malate dehydrogenase: mdh2 (137191795).
2-Oxoglutarate <=> Isocitrate. Isocitrate + NADP+ <=> 2-Oxoglutarate + CO2 + NADPH + H+ (R00267, EC 1.1.1.42). Catalysed by isocitrate dehydrogenase: idh2 (137183020), 137185438, idh1 (137193012).
Isocitrate <=> cis-Aconitate. Isocitrate <=> cis-Aconitate + H2O (R01900, EC 4.2.1.3). Catalysed by aconitate hydratase: 137168453, aco2 (137171490), aco1 (137175085).
cis-Aconitate <=> Citrate. Citrate <=> cis-Aconitate + H2O (R01325, EC 4.2.1.3). Catalysed by aconitate hydratase: 137168453, aco2, aco1.
Citrate <=> Acetyl-CoA. ATP + Citrate + CoA <=> ADP + Orthophosphate + Acetyl-CoA + Oxaloacetate (R00352, EC 2.3.3.8). Catalysed by ATP citrate (pro-S)-lyase: aclyb (137172792), aclya (137201412).
Oxaloacetate + Acetyl-CoA <=> Citrate. Citrate + CoA <=> Acetyl-CoA + H2O + Oxaloacetate (R00351, EC 2.3.3.1). Catalysed by citrate synthase: cs (137184933).
Isocitrate <=> Oxalosuccinate. Isocitrate + NADP+ <=> Oxalosuccinate + NADPH + H+ (R01899, EC 1.1.1.42). Catalysed by isocitrate dehydrogenase: idh2, 137185438, idh1.
Oxalosuccinate <=> 2-Oxoglutarate. Oxalosuccinate <=> 2-Oxoglutarate + CO2 (R00268, EC 1.1.1.42). Catalysed by isocitrate dehydrogenase: idh2, 137185438, idh1.
2-Oxoglutarate <=> L-Glutamate. L-Glutamate + NADP+ + H2O <=> 2-Oxoglutarate + Ammonia + NADPH + H+ (R00248, EC 1.4.1.3). Catalysed by glutamate dehydrogenase (NAD(P)+): glud1b (137171538), 137197538.
Glutaryl-CoA <=> Crotonoyl-CoA. Glutaryl-CoA + Electron-transferring flavoprotein <=> Crotonoyl-CoA + Reduced electron-transferring flavoprotein + CO2 (R02488, EC 1.3.8.6). Catalysed by glutaryl-CoA dehydrogenase: gcdha (137179169), gcdhb (137201021).
L-2-Aminoadipate <=> 2-Oxoadipate. L-2-Aminoadipate + 2-Oxoglutarate <=> 2-Oxoadipate + L-Glutamate (R01939, EC 2.6.1.39). Catalysed by kynurenine/2-aminoadipate aminotransferase: aadat (137174761).
Glycine <=> L-Serine. 5,10-Methylenetetrahydrofolate + Glycine + H2O <=> Tetrahydrofolate + L-Serine (R00945, EC 2.1.2.1). Catalysed by glycine hydroxymethyltransferase: shmt2 (137181268), 137184259, shmt1 (137200928).
L-Serine <=> Hydroxypyruvate. L-Serine + Glyoxylate <=> Hydroxypyruvate + Glycine (R00588, EC 2.6.1.45). Catalysed by alanine-glyoxylate transaminase / serine-glyoxylate transaminase / serine-pyruvate transaminase: agxta (137188263), agxtb (137193418).
Hydroxypyruvate <=> D-Glycerate. D-Glycerate + NAD+ <=> Hydroxypyruvate + NADH + H+ (R01388, EC 1.1.1.81). Catalysed by glyoxylate/hydroxypyruvate reductase: grhprb (137179702), grhpra (137189368).
D-Glycerate <=> 2-Phospho-D-glycerate. D-Glycerate + ATP <=> 2-Phospho-D-glycerate + ADP (R08572, EC 2.7.1.165). Catalysed by glycerate 2-kinase: glyctk (137181363).
2-Phospho-D-glycerate <=> Phosphoenolpyruvate. 2-Phospho-D-glycerate <=> Phosphoenolpyruvate + H2O (R00658, EC 4.2.1.11). Catalysed by enolase 1/2/3: eno3 (137174081), eno1b (137181475), eno1a (137184374), 137191225, 137198317.
5-Carboxy-2-pentenoyl-CoA <=> (3S)-3-Hydroxyadipyl-CoA. 5-Carboxy-2-pentenoyl-CoA + H2O <=> (3S)-3-Hydroxyadipyl-CoA (R06942, EC 4.2.1.17). Catalysed by enoyl-CoA hydratase: echs1; enoyl-CoA hydratase / 3-hydroxyacyl-CoA dehydrogenase / 3,2-trans-enoyl-CoA isomerase: ehhadh; enoyl-CoA hydratase / long-chain 3-hydroxyacyl-CoA dehydrogenase: hadhab.
(3S)-3-Hydroxyadipyl-CoA <=> 3-Oxoadipyl-CoA. (3S)-3-Hydroxyadipyl-CoA + NAD+ <=> 3-Oxoadipyl-CoA + NADH + H+ (R06941, EC 1.1.1.35). Catalysed by 3-hydroxyacyl-CoA dehydrogenase: hadh; enoyl-CoA hydratase / 3-hydroxyacyl-CoA dehydrogenase / 3,2-trans-enoyl-CoA isomerase: ehhadh.
Oxaloacetate <=> L-Aspartate. L-Aspartate + 2-Oxoglutarate <=> Oxaloacetate + L-Glutamate (R00355, EC 2.6.1.1). Catalysed by aspartate aminotransferase, cytoplasmic: 137180180, got1l1 (137194531), got1 (137197025); aspartate aminotransferase, mitochondrial: 137183451.
Pyruvate <=> L-Alanine. L-Alanine + 2-Oxoglutarate <=> Pyruvate + L-Glutamate (R00258, EC 2.6.1.2). Catalysed by alanine transaminase: si:ch211-217a12.1 (137173680), 137187396, 137188329, gpt (137194352).
Acetate <=> Acetyl-CoA. ATP + Acetate + CoA <=> AMP + Diphosphate + Acetyl-CoA (R00235, EC 6.2.1.1). Catalysed by acetyl-CoA synthetase: 137169400, acss2 (137185113), acss2l (137194482), acss1 (137197515).
(2R)-3-Sulfolactate <=> 3-Sulfopyruvate. (2R)-3-Sulfolactate + NAD+ <=> 3-Sulfopyruvate + NADH + H+ (R07136, EC 1.1.1.37). Catalysed by malate dehydrogenase: 137180286, mdh1ab; malate dehydrogenase: mdh2.
3-Oxopropanoate <=> Acetyl-CoA. 3-Oxopropanoate + CoA + NAD+ <=> Acetyl-CoA + CO2 + NADH + H+ (R00705, EC 1.2.1.18, 1.2.1.27). Catalysed by malonate-semialdehyde dehydrogenase (acetylating) / methylmalonate-semialdehyde dehydrogenase: 137169633, aldh6a1 (137199510).
3-Oxopropanoate <=> Acetyl-CoA. 3-Oxopropanoate + CoA + NADP+ <=> Acetyl-CoA + CO2 + NADPH + H+ (R00706, EC 1.2.1.18). Catalysed by malonate-semialdehyde dehydrogenase (acetylating) / methylmalonate-semialdehyde dehydrogenase: 137169633, aldh6a1.
Glycerone <=> Glycerone phosphate. ATP + Glycerone <=> ADP + Glycerone phosphate (R01011, EC 2.7.1.29). Catalysed by triose/dihydroxyacetone kinase / FAD-AMP lyase (cyclizing): tkfc (137174157).
D-Fructose 6-phosphate <=> D-Fructose 1,6-bisphosphate. ATP + D-Fructose 6-phosphate <=> ADP + D-Fructose 1,6-bisphosphate (R00756, EC 2.7.1.11). Catalysed by 6-phosphofructokinase 1: pfkpa (137173746), pfkmb (137181667), pfkma (137184432), pfkla (137192579), pfkpb (137194608).
(S)-Malate <=> Pyruvate + CO2. (S)-Malate + NADP+ <=> Pyruvate + CO2 + NADPH + H+ (R00216, EC 1.1.1.40). Catalysed by malate dehydrogenase (oxaloacetate-decarboxylating)(NADP+): me1 (137191878), me3 (137192850).
Sulfate <=> Adenylyl sulfate. ATP + Sulfate <=> Diphosphate + Adenylyl sulfate (R00529, EC 2.7.7.4). Catalysed by 3'-phosphoadenosine 5'-phosphosulfate synthase: papss1 (137179842).
Adenylyl sulfate <=> 3'-Phosphoadenylyl sulfate. ATP + Adenylyl sulfate <=> ADP + 3'-Phosphoadenylyl sulfate (R00509, EC 2.7.1.25). Catalysed by 3'-phosphoadenosine 5'-phosphosulfate synthase: papss1.
Acetaldehyde <=> Acetate. Acetaldehyde + NAD+ + H2O <=> Acetate + NADH + H+ (R00710, EC 1.2.1.3). Catalysed by aldehyde dehydrogenase (NAD+): aldh16a1 (137168488), 137185612, 137185613, 137192016, aldh3a2b (137195772); aldehyde dehydrogenase family 9 member A1: aldh9a1a.1 (137188307), aldh9a1b (137193847); aldehyde dehydrogenase family 7 member A1: aldh7a1 (137187736).
Acetaldehyde <=> Acetate. Acetaldehyde + NADP+ + H2O <=> Acetate + NADPH + H+ (R00711, EC 1.2.1.5). Catalysed by aldehyde dehydrogenase (NAD(P)+): aldh3b1 (137168588), aldh3b4 (137196636).
Glycolate <=> Glyoxylate. Glycolate + NADP+ <=> Glyoxylate + NADPH + H+ (R00465, EC 1.1.1.79). Catalysed by glyoxylate/hydroxypyruvate reductase: grhprb, grhpra.
Glycolate <=> Glyoxylate. Glycolate + Oxygen <=> Glyoxylate + Hydrogen peroxide (R00475, EC 1.1.3.15). Catalysed by (S)-2-hydroxy-acid oxidase: hao1 (137168061), hao2 (137193109).
Succinate <=> Succinyl-CoA. ITP + Succinate + CoA <=> IDP + Orthophosphate + Succinyl-CoA (R00727, EC 6.2.1.4). Catalysed by succinyl-CoA synthetase alpha subunit: suclg1 (137179771); succinyl-CoA synthetase beta subunit: suclg2 (137181927), sucla2 (137193236).
Fumarate + Acetoacetate <=> 4-Fumarylacetoacetate. Acetoacetate + Fumarate <=> 4-Fumarylacetoacetate + H2O (R01364, EC 3.7.1.2). Catalysed by fumarylacetoacetase: fah (137188291).
Pyruvate <=> Phosphoenolpyruvate. ATP + Pyruvate <=> ADP + Phosphoenolpyruvate (R00200, EC 2.7.1.40). Catalysed by pyruvate kinase: pkmb (137183213), pkma (137185968), pklr (137191354).
Pyruvate <=> Acetyl-CoA. Pyruvate + CoA + NAD+ <=> Acetyl-CoA + CO2 + NADH + H+ (R00209, EC 1.2.1.104). Catalysed by pyruvate dehydrogenase E1 component subunit alpha: pdha1b (137172921), pdha1a (137195538); pyruvate dehydrogenase E1 component subunit beta: pdhb (137181063); dihydrolipoyl dehydrogenase: dldh (137183621); pyruvate dehydrogenase E2 component (dihydrolipoyllysine-residue acetyltransferase): dlat (137195580).
Succinate semialdehyde <=> Succinate. Succinate semialdehyde + NAD+ + H2O <=> Succinate + NADH + H+ (R00713, EC 1.2.1.24). Catalysed by succinate-semialdehyde dehydrogenase: aldh5a1 (137190759).
Oxaloacetate <=> Phosphoenolpyruvate. GTP + Oxaloacetate <=> GDP + Phosphoenolpyruvate + CO2 (R00431, EC 4.1.1.32). Catalysed by phosphoenolpyruvate carboxykinase (GTP): pck2 (137173253), pck1 (137180993).
Oxaloacetate <=> Phosphoenolpyruvate. ITP + Oxaloacetate <=> IDP + Phosphoenolpyruvate + CO2 (R00726, EC 4.1.1.32). Catalysed by phosphoenolpyruvate carboxykinase (GTP): pck2, pck1.
L-Glutamate <=> 2-Oxoglutarate. L-Glutamate + NAD+ + H2O <=> 2-Oxoglutarate + Ammonia + NADH + H+ (R00243, EC 1.4.1.3). Catalysed by glutamate dehydrogenase (NAD(P)+): glud1b, 137197538.
2-Oxoglutarate <=> Succinyl-CoA. 2-Oxoglutarate + CoA + NAD+ <=> Succinyl-CoA + CO2 + NADH + H+ (R08549, EC 1.2.1.105). Catalysed by 2-oxoglutarate dehydrogenase E1 component: ogdhb (137170416), ogdha (137171062), ogdhl (137197077); dihydrolipoyl dehydrogenase: dldh; 2-oxoglutarate dehydrogenase E2 component (dihydrolipoamide succinyltransferase): 137169116, dlst (137199254).
L-Glutamate <=> 4-Aminobutanoate. L-Glutamate <=> 4-Aminobutanoate + CO2 (R00261, EC 4.1.1.15). Catalysed by glutamate decarboxylase: gad2 (137173460), 137192672, gad3 (137193572), gad1b (137193786).
4-Aminobutanoate <=> Succinate semialdehyde. 4-Aminobutanoate + 2-Oxoglutarate <=> Succinate semialdehyde + L-Glutamate (R01648, EC 2.6.1.19). Catalysed by 4-aminobutyrate aminotransferase / (S)-3-amino-2-methylpropionate transaminase: abat (137168487).
L-Glutamate <=> L-Glutamyl-tRNA(Glu). tRNA(Glu) + L-Glutamate + ATP <=> L-Glutamyl-tRNA(Glu) + Diphosphate + AMP (R05578, EC 6.1.1.17). Catalysed by glutamyl-tRNA synthetase: ears2 (137180071); bifunctional glutamyl/prolyl-tRNA synthetase: eprs1 (137186935).
5-Aminolevulinate <=> Porphobilinogen. 2 5-Aminolevulinate <=> Porphobilinogen + 2 H2O (R00036, EC 4.2.1.24). Catalysed by porphobilinogen synthase: alad (137170560).
Porphobilinogen <=> Hydroxymethylbilane. 4 Porphobilinogen + H2O <=> Hydroxymethylbilane + 4 Ammonia (R00084, EC 2.5.1.61). Catalysed by hydroxymethylbilane synthase: 137185630.
Hydroxymethylbilane <=> Uroporphyrinogen III. Hydroxymethylbilane <=> Uroporphyrinogen III + H2O (R03165, EC 4.2.1.75). Catalysed by uroporphyrinogen-III synthase: uros (137172780).
Isocitrate <=> 2-Oxoglutarate. Isocitrate + NAD+ <=> 2-Oxoglutarate + CO2 + NADH + H+ (R00709, EC 1.1.1.41). Catalysed by isocitrate dehydrogenase (NAD+): idh3b (137181899), idh3a (137183062), idh3g (137184457), 137185067, 137198099.
3-Phospho-D-glycerate <=> 3-Phosphonooxypyruvate. 3-Phospho-D-glycerate + NAD+ <=> 3-Phosphonooxypyruvate + NADH + H+ (R01513, EC 1.1.1.95). Catalysed by D-3-phosphoglycerate dehydrogenase / 2-oxoglutarate reductase: phgdh (137192660).
D-Ribose 5-phosphate <=> 5-Phospho-alpha-D-ribose 1-diphosphate. ATP + D-Ribose 5-phosphate <=> AMP + 5-Phospho-alpha-D-ribose 1-diphosphate (R01049, EC 2.7.6.1). Catalysed by ribose-phosphate pyrophosphokinase: 137177323, prps1b (137189225).
L-Pipecolate <=> (S)-2,3,4,5-Tetrahydropyridine-2-carboxylate. L-Pipecolate + Oxygen <=> (S)-2,3,4,5-Tetrahydropyridine-2-carboxylate + Hydrogen peroxide (R02204, EC 1.5.3.7). Catalysed by sarcosine oxidase / L-pipecolate oxidase: pipox (137185591).
L-2-Aminoadipate 6-semialdehyde <=> L-2-Aminoadipate. L-2-Aminoadipate 6-semialdehyde + NAD+ + H2O <=> L-2-Aminoadipate + NADH + H+ (R03102, EC 1.2.1.31). Catalysed by aldehyde dehydrogenase family 7 member A1: aldh7a1.
L-2-Aminoadipate 6-semialdehyde <=> L-2-Aminoadipate. L-2-Aminoadipate 6-semialdehyde + NADP+ + H2O <=> L-2-Aminoadipate + NADPH + H+ (R03103, EC 1.2.1.31). Catalysed by aldehyde dehydrogenase family 7 member A1: aldh7a1.
L-Serine <=> 5,10-Methylenetetrahydromethanopterin. L-Serine + 5,6,7,8-Tetrahydromethanopterin <=> 5,10-Methylenetetrahydromethanopterin + Glycine + H2O (R09099, EC 2.1.2.1). Catalysed by glycine hydroxymethyltransferase: shmt2, 137184259, shmt1.
2-Phospho-D-glycerate <=> 3-Phospho-D-glycerate (R01518, EC 5.4.2.11). Catalysed by 2,3-bisphosphoglycerate-dependent phosphoglycerate mutase: pgam2 (137170397), pgam1b (137177102), 137197040; bisphosphoglycerate/phosphoglycerate mutase: bpgm (137183295).
alpha-D-Glucose 6-phosphate <=> beta-D-Fructose 6-phosphate (R02740, EC 5.3.1.9). Catalysed by glucose-6-phosphate isomerase: gpia, gpib.
Homogentisate <=> 4-Maleylacetoacetate. Homogentisate + Oxygen <=> 4-Maleylacetoacetate (R02519, EC 1.13.11.5). Catalysed by homogentisate 1,2-dioxygenase: hgd (137173176).
4-Maleylacetoacetate <=> 4-Fumarylacetoacetate (R03181, EC 5.2.1.2). Catalysed by maleylacetoacetate isomerase: gstz1 (137199516).
3-Fumarylpyruvate <=> Fumarate + Pyruvate. 3-Fumarylpyruvate + H2O <=> Fumarate + Pyruvate (R01085, EC 3.7.1.5). Catalysed by acylpyruvate hydrolase: fahd1 (137168516).
Gentisate aldehyde <=> 2,5-Dihydroxybenzoate. 2,5-Dihydroxybenzoate + Hydrogen peroxide <=> Gentisate aldehyde + Oxygen + H2O (R02657, EC 1.2.3.1). Catalysed by aldehyde oxidase: aox5 (137176733), aox6 (137177122).
S-(Hydroxymethyl)glutathione <=> S-Formylglutathione. S-(Hydroxymethyl)glutathione + NAD+ <=> S-Formylglutathione + NADH + H+ (R06983, EC 1.1.1.284). Catalysed by S-(hydroxymethyl)glutathione dehydrogenase / alcohol dehydrogenase: 137189800, 137199664.
S-Formylglutathione <=> Formate. S-Formylglutathione + H2O <=> Formate + Glutathione (R00527, EC 3.1.2.12). Catalysed by S-formylglutathione hydrolase: esd (137193219).
5-Methyltetrahydrofolate <=> 5,10-Methylenetetrahydrofolate. 5-Methyltetrahydrofolate + NADP+ <=> 5,10-Methylenetetrahydrofolate + NADPH + H+ (R01224, EC 1.5.1.53). Catalysed by methylenetetrahydrofolate reductase (NADPH): mthfr (137183985).
D-Gluconic acid <=> 6-Phospho-D-gluconate. ATP + D-Gluconic acid <=> ADP + 6-Phospho-D-gluconate (R01737, EC 2.7.1.12). Catalysed by gluconokinase: 137198206.
Xanthine <=> Urate. Xanthine + NAD+ + H2O <=> Urate + NADH + H+ (R02103, EC 1.17.1.4). Catalysed by xanthine dehydrogenase/oxidase: xdh (137177468).
Urate <=> 5-Hydroxyisourate. Urate + Oxygen + H2O <=> 5-Hydroxyisourate + Hydrogen peroxide (R02106, EC 1.7.3.3). Catalysed by urate oxidase: uox (137187716).
5-Hydroxyisourate <=> 5-Hydroxy-2-oxo-4-ureido-2,5-dihydro-1H-imidazole-5-carboxylate. 5-Hydroxyisourate + H2O <=> 5-Hydroxy-2-oxo-4-ureido-2,5-dihydro-1H-imidazole-5-carboxylate (R06601, EC 3.5.2.17). Catalysed by 5-hydroxyisourate hydrolase: uraha (137183620), 137183649.
(S)-Allantoin <=> Allantoate. (S)-Allantoin + H2O <=> Allantoate (R02425, EC 3.5.2.5). Catalysed by allantoinase: zgc:103559 (137188262).
Allantoate <=> (S)-Ureidoglycolate + Urea. Allantoate + H2O <=> (S)-Ureidoglycolate + Urea (R02422, EC 3.5.3.4). Catalysed by allantoicase: allc (137169083).
1,3,7-Trimethyluric acid <=> 3,6,8-Trimethylallantoin. 1,3,7-Trimethyluric acid + Oxygen + 2 H2O <=> 3,6,8-Trimethylallantoin + CO2 + Hydrogen peroxide (R07981, EC 1.7.3.3). Catalysed by urate oxidase: uox.
3'-Phosphoadenylyl sulfate <=> Adenylyl sulfate. 3'-Phosphoadenylyl sulfate + H2O <=> Adenylyl sulfate + Orthophosphate (R00508, EC 3.1.3.7). Catalysed by 3'(2'), 5'-bisphosphate nucleotidase: bpnt1 (137169158); Golgi-resident PAP phosphatase: bpnt2 (137193651).
Sulfite <=> Sulfate. Sulfite + Oxygen + H2O <=> Sulfate + Hydrogen peroxide (R00533, EC 1.8.3.1). Catalysed by sulfite oxidase: suox (137181716).
Hydrogen sulfide <=> S-Sulfanylglutathione. Hydrogen sulfide + Glutathione + Quinone <=> S-Sulfanylglutathione + Hydroquinone (R11929, EC 1.8.5.8). Catalysed by eukaryotic sulfide quinone oxidoreductase: sqor (137183201).
S-Sulfanylglutathione <=> Sulfite. S-Sulfanylglutathione + Oxygen + H2O <=> Glutathione + Sulfite (R08678, EC 1.13.11.18). Catalysed by sulfur dioxygenase: ethe1 (137191038).
Methanethiol <=> Hydrogen sulfide. Methanethiol + Oxygen + H2O <=> Hydrogen sulfide + Formaldehyde + Hydrogen peroxide (R01851, EC 1.8.3.4). Catalysed by methanethiol oxidase: selenbp1 (137190703).
Thiosulfate <=> Sulfite. Thiosulfate + Cyanide ion <=> Sulfite + Thiocyanate (R01931, EC 2.8.1.1). Catalysed by thiosulfate/3-mercaptopyruvate sulfurtransferase: 137168572.
Carbamoyl phosphate <=> Ammonia + CO2. 2 ATP + Ammonia + CO2 + H2O <=> 2 ADP + Orthophosphate + Carbamoyl phosphate (R00149, EC 6.3.4.16). Catalysed by carbamoyl-phosphate synthase (ammonia): cps1 (137192536).
D-Glucose 1-phosphate <=> UDP-glucose. UTP + D-Glucose 1-phosphate <=> Diphosphate + UDP-glucose (R00289, EC 2.7.7.9). Catalysed by UTP--glucose-1-phosphate uridylyltransferase: 137180290, ugp2b (137197364).
UDP-glucose <=> UDP-glucuronate. UDP-glucose + H2O + 2 NAD+ <=> UDP-glucuronate + 2 NADH + 2 H+ (R00286, EC 1.1.1.22). Catalysed by UDPglucose 6-dehydrogenase: ugdh (137179715).
O-Phospho-L-serine <=> L-Serine. O-Phospho-L-serine + H2O <=> L-Serine + Orthophosphate (R00582, EC 3.1.3.3). Catalysed by phosphoserine phosphatase: psph (137186051).
Ethanol <=> Acetaldehyde. Ethanol + NADP+ <=> Acetaldehyde + NADPH + H+ (R00746, EC 1.1.1.2). Catalysed by alcohol dehydrogenase (NADP+): akr1a1b (137188319), akr1a1a (137196109).
Ethanol <=> Acetaldehyde. Ethanol + NAD+ <=> Acetaldehyde + NADH + H+ (R00754, EC 1.1.1.1). Catalysed by S-(hydroxymethyl)glutathione dehydrogenase / alcohol dehydrogenase: 137189800, 137199664.
D-Fructose <=> D-Fructose 1-phosphate. ATP + D-Fructose <=> ADP + D-Fructose 1-phosphate (R00866, EC 2.7.1.3). Catalysed by ketohexokinase: khk (137185228).
D-Fructose 1-phosphate <=> Glycerone phosphate. D-Fructose 1-phosphate <=> Glycerone phosphate + D-Glyceraldehyde (R02568, EC 4.1.2.13). Catalysed by fructose-bisphosphate aldolase, class I: aldoab, aldoca, aldob, aldocb, 137201187.
alpha-D-Glucose <=> beta-D-Glucose (R01602, EC 5.1.3.3). Catalysed by aldose 1-epimerase: galm (137196571).
D-Glucono-1,5-lactone <=> D-Gluconic acid. D-Glucono-1,5-lactone + H2O <=> D-Gluconic acid (R01519, EC 3.1.1.17). Catalysed by gluconolactonase: rgn (137177127).
beta-D-Glucose <=> beta-D-Glucose 6-phosphate. ATP + beta-D-Glucose <=> ADP + beta-D-Glucose 6-phosphate (R01600, EC 2.7.1.1, 2.7.1.2). Catalysed by hexokinase: 137180198, hkdc1 (137184200), 137184214, hk2 (137192288), 137196092; glucokinase: gck (137200112).
beta-D-Glucose <=> beta-D-Glucose 6-phosphate. beta-D-Glucose + ADP <=> beta-D-Glucose 6-phosphate + AMP (R09086, EC 2.7.1.147). Catalysed by ADP-dependent glucokinase: adpgk (137183401), adpgk2 (137184522).
alpha-D-Glucose <=> alpha-D-Glucose 6-phosphate. ATP + alpha-D-Glucose <=> ADP + alpha-D-Glucose 6-phosphate (R01786, EC 2.7.1.1, 2.7.1.2). Catalysed by hexokinase: 137180198, hkdc1, 137184214, hk2, 137196092; glucokinase: gck.
alpha-D-Glucose <=> alpha-D-Glucose 6-phosphate. alpha-D-Glucose + ADP <=> alpha-D-Glucose 6-phosphate + AMP (R09085, EC 2.7.1.147). Catalysed by ADP-dependent glucokinase: adpgk, adpgk2.
D-Glucose 1-phosphate <=> alpha-D-Glucose 6-phosphate (R00959, EC 5.4.2.2). Catalysed by phosphoglucomutase: pgm1 (137187491), 137193840; phosphoglucomutase / phosphopentomutase: pgm2 (137179709).
Butanoyl-CoA <=> Crotonoyl-CoA. Butanoyl-CoA + FAD <=> FADH2 + Crotonoyl-CoA (R01175, EC 1.3.8.1). Catalysed by butyryl-CoA dehydrogenase: acads (137170704).
Benzoyl phosphate <=> Benzoate. Benzoyl phosphate + H2O <=> Benzoate + Orthophosphate (R01421, EC 3.6.1.7). Catalysed by acylphosphatase: 137180469, acyp1 (137200248).
D-Glucuronate <=> D-Glucuronate 1-phosphate. ATP + D-Glucuronate <=> ADP + D-Glucuronate 1-phosphate (R01476, EC 2.7.1.43). Catalysed by glucuronokinase: gkup (137185628).
Pyridoxal <=> 4-Pyridoxate. Pyridoxal + Oxygen + H2O <=> 4-Pyridoxate + Hydrogen peroxide (R01709, EC 1.2.3.1). Catalysed by aldehyde oxidase: aox5, aox6.
Pyridoxamine <=> Pyridoxal. Pyridoxamine + H2O + Oxygen <=> Pyridoxal + Ammonia + Hydrogen peroxide (R01710, EC 1.4.3.5). Catalysed by pyridoxamine 5'-phosphate oxidase: pnpo (137171653).
Pyridoxine <=> Pyridoxal. Pyridoxine + Oxygen <=> Pyridoxal + Hydrogen peroxide (R01711, EC 1.4.3.5). Catalysed by pyridoxamine 5'-phosphate oxidase: pnpo.
L-Threonine <=> Glycine. L-Threonine <=> Glycine + Acetaldehyde (R00751, EC 4.1.2.48). Catalysed by threonine aldolase: tha1 (137171733).
(S)-Lactate <=> Pyruvate. (S)-Lactate + NAD+ <=> Pyruvate + NADH + H+ (R00703, EC 1.1.1.27). Catalysed by L-lactate dehydrogenase: ldhba (137175454), ldha (137182811), ldhbb (137183282).
epsilon-Caprolactone <=> 6-Hydroxyhexanoic acid. epsilon-Caprolactone + H2O <=> 6-Hydroxyhexanoic acid (R03751, EC 3.1.1.17). Catalysed by gluconolactonase: rgn.
6-Hydroxyhexanoic acid <=> Adipate semialdehyde. 6-Hydroxyhexanoic acid + NADP+ <=> Adipate semialdehyde + NADPH + H+ (R05231, EC 1.1.1.2). Catalysed by alcohol dehydrogenase (NADP+): akr1a1b, akr1a1a.
3-Hydroxy-3-(4-methylpent-3-en-1-yl)glutaryl-CoA <=> 7-Methyl-3-oxo-6-octenoyl-CoA. 3-Hydroxy-3-(4-methylpent-3-en-1-yl)glutaryl-CoA <=> 7-Methyl-3-oxo-6-octenoyl-CoA + Acetate (R08090, EC 4.1.3.4). Catalysed by hydroxymethylglutaryl-CoA lyase: hmgcll1 (137196928), hmgcl (137200020).
3-Hydroxy-5-methylhex-4-enoyl-CoA <=> 5-Methyl-3-oxo-4-hexenoyl-CoA. 3-Hydroxy-5-methylhex-4-enoyl-CoA + NAD+ <=> 5-Methyl-3-oxo-4-hexenoyl-CoA + NADH + H+ (R08094, EC 1.1.1.35). Catalysed by 3-hydroxyacyl-CoA dehydrogenase: hadh.
O-Phospho-L-serine <=> 3-Phosphonooxypyruvate. O-Phospho-L-serine + 2-Oxoglutarate <=> 3-Phosphonooxypyruvate + L-Glutamate (R04173, EC 2.6.1.52). Catalysed by phosphoserine aminotransferase: psat1 (137200461).
Protoanemonin <=> cis-Acetylacrylate. Protoanemonin + H2O <=> cis-Acetylacrylate (R05510, EC 3.1.1.45). Catalysed by carboxymethylenebutenolidase: cmbl (137173638).
cis-4-Carboxymethylenebut-2-en-4-olide <=> 2-Maleylacetate. cis-4-Carboxymethylenebut-2-en-4-olide + H2O <=> 2-Maleylacetate (R03893, EC 3.1.1.45). Catalysed by carboxymethylenebutenolidase: cmbl.
Chloroacetaldehyde <=> Chloroacetic acid. Chloroacetaldehyde + NAD+ + H2O <=> Chloroacetic acid + NADH + H+ (R05286, EC 1.2.1.3). Catalysed by aldehyde dehydrogenase (NAD+): aldh16a1, 137185612, 137185613, 137192016, aldh3a2b.
trans-3-Chloro-2-propene-1-ol <=> trans-3-Chloroallyl aldehyde. trans-3-Chloro-2-propene-1-ol + NAD+ <=> trans-3-Chloroallyl aldehyde + NADH + H+ (R05233, EC 1.1.1.1). Catalysed by S-(hydroxymethyl)glutathione dehydrogenase / alcohol dehydrogenase: 137189800, 137199664.
trans-3-Chloroallyl aldehyde <=> trans-3-Chloroacrylic acid. trans-3-Chloroallyl aldehyde + H2O <=> trans-3-Chloroacrylic acid + 2 H+ (R05237, EC 1.2.1.3). Catalysed by aldehyde dehydrogenase (NAD+): aldh16a1, 137185612, 137185613, 137192016, aldh3a2b.
cis-3-Chloro-2-propene-1-ol <=> cis-3-Chloroallyl aldehyde. cis-3-Chloro-2-propene-1-ol + NAD+ <=> cis-3-Chloroallyl aldehyde + NADH + H+ (R05234, EC 1.1.1.1). Catalysed by S-(hydroxymethyl)glutathione dehydrogenase / alcohol dehydrogenase: 137189800, 137199664.
cis-3-Chloroallyl aldehyde <=> cis-3-Chloroacrylic acid. cis-3-Chloroallyl aldehyde + H2O <=> cis-3-Chloroacrylic acid + 2 H+ (R05238, EC 1.2.1.3). Catalysed by aldehyde dehydrogenase (NAD+): aldh16a1, 137185612, 137185613, 137192016, aldh3a2b.
Phenylacetaldehyde <=> Phenylacetic acid. Phenylacetaldehyde + NAD+ + H2O <=> Phenylacetic acid + NADH + H+ (R02536, EC 1.2.1.5). Catalysed by aldehyde dehydrogenase (NAD(P)+): aldh3b1, aldh3b4.
Phenylacetaldehyde <=> Phenylacetic acid. Phenylacetaldehyde + NADP+ + H2O <=> Phenylacetic acid + NADPH + H+ (R02537, EC 1.2.1.5). Catalysed by aldehyde dehydrogenase (NAD(P)+): aldh3b1, aldh3b4.
cis-2-Chloro-4-carboxymethylenebut-2-en-1,4-olide <=> 2-Chloromaleylacetate. cis-2-Chloro-4-carboxymethylenebut-2-en-1,4-olide + H2O <=> 2-Chloromaleylacetate (R05511, EC 3.1.1.45). Catalysed by carboxymethylenebutenolidase: cmbl.
trans-4-Carboxymethylenebut-2-en-4-olide <=> 2-Maleylacetate. trans-4-Carboxymethylenebut-2-en-4-olide + H2O <=> 2-Maleylacetate (R06838, EC 3.1.1.45). Catalysed by carboxymethylenebutenolidase: cmbl.
2,5-Dichloro-carboxymethylenebut-2-en-4-olide <=> 2,5-Dichloro-4-oxohex-2-enedioate. 2,5-Dichloro-carboxymethylenebut-2-en-4-olide + H2O <=> 2,5-Dichloro-4-oxohex-2-enedioate (R06835, EC 3.1.1.45). Catalysed by carboxymethylenebutenolidase: cmbl.
1-Hydroxymethylnaphthalene <=> 1-Naphthaldehyde. 1-Hydroxymethylnaphthalene + NAD+ <=> 1-Naphthaldehyde + NADH + H+ (R06917, EC 1.1.1.1). Catalysed by S-(hydroxymethyl)glutathione dehydrogenase / alcohol dehydrogenase: 137189800, 137199664.
(2-Naphthyl)methanol <=> 2-Naphthaldehyde. (2-Naphthyl)methanol + NAD+ <=> 2-Naphthaldehyde + NADH + H+ (R06927, EC 1.1.1.1). Catalysed by S-(hydroxymethyl)glutathione dehydrogenase / alcohol dehydrogenase: 137189800, 137199664.
5-Fluoromuconolactone <=> 2-Maleylacetate. 5-Fluoromuconolactone + H2O <=> 2-Maleylacetate + Hydrofluoric acid (R08120, EC 3.1.1.45). Catalysed by carboxymethylenebutenolidase: cmbl.
4-Fluoromuconolactone <=> 2-Maleylacetate. 4-Fluoromuconolactone + H2O <=> 2-Maleylacetate + Hydrofluoric acid (R08121, EC 3.1.1.45). Catalysed by carboxymethylenebutenolidase: cmbl.
L-Fucose <=> L-Fucono-1,5-lactone. L-Fucose + NAD+ <=> L-Fucono-1,5-lactone + NADH + H+ (R08926, EC 1.1.1.122). Catalysed by D-threo-aldose 1-dehydrogenase: hsd17b14 (137167863).
L-Fuconate <=> 2-Dehydro-3-deoxy-L-fuconate. L-Fuconate <=> 2-Dehydro-3-deoxy-L-fuconate + H2O (R03688, EC 4.2.1.68). Catalysed by L-fuconate dehydratase: enosf1 (137172876).
2,3,5-Trichlorodienelactone <=> 2,3,5-Trichloromaleylacetate. 2,3,5-Trichlorodienelactone + H2O <=> 2,3,5-Trichloromaleylacetate (R09136, EC 3.1.1.45). Catalysed by carboxymethylenebutenolidase: cmbl.
3-Chloro-2-methyldienelactone <=> 3-Chloro-2-methylmaleylacetate. 3-Chloro-2-methyldienelactone + H2O <=> 3-Chloro-2-methylmaleylacetate (R09220, EC 3.1.1.45). Catalysed by carboxymethylenebutenolidase: cmbl.
2-Chloro-5-methyl-cis-dienelactone <=> 2-Chloro-5-methylmaleylacetate. 2-Chloro-5-methyl-cis-dienelactone + H2O <=> 2-Chloro-5-methylmaleylacetate (R09222, EC 3.1.1.45). Catalysed by carboxymethylenebutenolidase: cmbl.

## Other genes on the map
amacr (137170809): alpha-methylacyl-CoA racemase [K01796; EC 5.1.99.4]
fuom (137196966): L-fucose mutarotase [K02431; EC 5.1.3.29]

## Modules complete in this genome
Pentose phosphate pathway (Pentose phosphate cycle) (M00004)
Pentose phosphate pathway, oxidative phase, glucose-6P => ribulose-5P (M00006)
Pentose phosphate pathway, non-oxidative phase, fructose-6P => ribose-5P (M00007)
